One subsystem of Generated by homology with MetaCyc database (JunGeng/Microbiota-D3), a genome-scale metabolic model of Bacteroides thetaiotaomicron: 3 reactions and 4 genes.

reaction | equation | compartment | EC | gene rule | PMID
undecaprenyl-phosphate N-acetylglucosaminyl 1-phosphate transferase;UDP-N-acetylglucosaminemdashundecaprenyl-phosphate N-acetylglucosaminephosphotransferase | di-trans,octa-cis-undecaprenyl phosphate + UDP-N-acetyl-alpha-D-glucosamine → N-acetyl-alpha-D-glucosaminyldiphospho-ditrans,octacis-undecaprenol + UMP | system | 2.7.8.33 | NP_810252.1 | -
N-acetyl-alpha-D-glucosaminyl-diphospho-ditrans,octacis-undecaprenol 4-epimerase | N-acetyl-alpha-D-glucosaminyldiphospho-ditrans,octacis-undecaprenol → N-acetyl-alpha-D-galactosaminyldiphospho-ditrans,octacis-undecaprenol | system | 5.1.3.26 | NP_811799.1 | 19923219
undecaprenyldiphospho-N-acetylgalactosamine 3-beta-galactosyltransferase | UDP-alpha-D-galactose + N-acetyl-alpha-D-galactosaminyldiphospho-ditrans,octacis-undecaprenol → beta-D-galactosyl-(1rarr3)-N-acetyl-alpha-D-galactosaminyl-diphospho-ditrans,octacis-undecaprenol + H+ + UDP | system | - | NP_810558.1 or NP_810622.1 | 24957618

Subsystem: beta-D-galactosaminyl-(1rarr3)-N-acetyl-alpha-D-galactosamine biosynthesis